Lysine biosynthesis in Candidatus Tremblaya princeps PCVAL
Subsystem of Path2Models BMID000000142713, a genome-scale metabolic model of Candidatus Tremblaya princeps PCVAL. It holds 5 reactions and 4 genes.
The model assigns no subsystems; reactions are grouped by the KEGG pathway of their KEGG reaction, so a group may be only a fragment of its pathway. Arrows are two-way because the pipeline did not curate directions.

- ATP + L-aspartate(1-) <-> 4-phosphonato-L-aspartic acid(2-) + ADP in the intracellular. ATP:L-aspartate 4-phosphotransferase (EC 2.7.2.4), encoded by TCP_057.
- H(+) + NADH(2-) + L-aspartate 4-semialdehyde <-> L-homoserine zwitterion + NAD(+) in the intracellular. L-Homoserine:NAD+ oxidoreductase (EC 1.1.1.3), encoded by TCP_042.
- H(+) + L-aspartate 4-semialdehyde + NADPH <-> L-homoserine zwitterion + NADP(+) in the intracellular. L-homoserine:NADP+ oxidoreductase (EC 1.1.1.3), encoded by TCP_042.
- pyruvate + L-aspartate 4-semialdehyde <-> H(+) + H2O + (4S)-4-hydroxy-2,3,4,5-tetrahydro-(2S)-dipicolinate in the intracellular. L-aspartate-4-semialdehyde hydro-lyase [adding pyruvate and cyclizing; (2S,4S)-4-hydroxy-2,3,4,5-tetrahydrodipicolinate-forming] (EC 4.3.3.-, 4.3.3.7), encoded by TCP_066.
- H2O + (S)-2,3,4,5-tetrahydrodipicolinate(2-) + succinyl-CoA(5-) <-> CoA + L-2-succinylamino-6-oxoheptanedioate(3-) in the intracellular. Succinyl-CoA:2,3,4,5-tetrahydropyridine-2,6-dicarboxylate N-succinyltransferase (EC 2.3.1.117), encoded by TCP_055.

Genes: TCP_057, TCP_042, TCP_066, TCP_055